AGORA2 Enterococcus faecium VAN 222: Aminosugar metabolism
Organism: Enterococcus faecium VAN 222
12 reactions and 13 genes.

1. N-Acetylglucosamine Kinase (ACGAMK), EC 2.7.1.59
   N-acetyl-D-glucosamine + ATP → N-acetyl-D-glucosamine 6-phosphate(2-) + ADP + H+  (cytosol)
   Rhea 17420; KEGG R01201; MetaNetX MNXR95249

2. N-Acetylglucosamine-6-Phosphate Deacetylase (AGDC), EC 3.5.1.25
   N-acetyl-D-glucosamine 6-phosphate(2-) + H2O → Acetate + D-Glucosamine 6-phosphate  (cytosol)
   Genes: SKS_RS11695
   Rhea 22939; KEGG R02059; MetaNetX MNXR95528

3. Glucosamine-6-Phosphate Deaminase (G6PDA), EC 3.5.99.6
   D-Glucosamine 6-phosphate + H2O → D-Fructose 6-phosphate + Ammonium  (cytosol)
   Genes: SKS_RS14840
   Rhea 12175; KEGG R00765; MetaNetX MNXR99905

4. Glutamine-Fructose-6-Phosphate Transaminase (GF6PTA), EC 2.6.1.16
   D-Fructose 6-phosphate + L-glutamine → D-Glucosamine 6-phosphate + L-glutamate  (cytosol)
   Genes: 1157467.3.1151.peg
   MetaNetX MNXR100107

5. N-acetylmannosamine 6-phosphate epimerase (AMANAPEr), EC 5.1.3.9
   N-acetyl-D-mannosamine 6-phosphate(2-) ⇌ N-acetyl-D-glucosamine 6-phosphate(2-)  (cytosol)
   Genes: SKS_RS10380
   MetaNetX MNXR81674

6. UDP-N-Acetylglucosamine Diphosphorylase (UAGDP), EC 2.7.7.23
   N-Acetyl-D-glucosamine 1-phosphate + H+ + UTP → Diphosphate + UDP-N-acetyl-alpha-D-glucosamine(2-)  (cytosol)
   Genes: 1157467.3.2473_5_4.peg
   MetaNetX MNXR105033

7. UDP-N-acetylglucosamine 2-epimerase (UAG2E), EC 5.1.3.14
   UDP-N-acetyl-alpha-D-glucosamine(2-) ⇌ UDP-N-acetyl-D-mannosamine  (cytosol)
   Genes: SKS_RS08040
   MetaNetX MNXR55976

8. beta-1,4-N-acetylmannosaminyltransferase (UACMAMAT), EC 2.4.1.187
   UDP-N-acetyl-D-mannosamine + Undecaprenyl diphospho N-acetyl-glucosamine ⇌ N-Acetyl-beta-D-mannosaminyl-1,4-N-acetyl-D- glucosaminyldiphosphoundecaprenol + H+ + UDP  (cytosol)
   MetaNetX MNXR71097

9. UDP-N-acetyl-D-glucosamine 2-epimerase (Hydrolysis) (UAG2EMA), EC 3.2.1.183, 5.1.3.14, 5.1.3.7
   H2O + UDP-N-acetyl-alpha-D-glucosamine(2-) ⇌ N-acetyl-D-mannosamine + H+ + UDP  (cytosol)
   Genes: SKS_RS08040
   KEGG R00414; MetaNetX MNXR105025

10. N-Acetyl-D-Mannosamine Kinase (AMANK), EC 2.7.1.60
   N-acetyl-D-mannosamine + ATP → N-acetyl-D-mannosamine 6-phosphate(2-) + ADP + H+  (cytosol)
   Genes: SKS_RS07665 or SKS_RS10030
   Rhea 25256; KEGG R02705; MetaNetX MNXR95805

11. UDP-N-Acetylglucosamine 4-Epimerase (UAG4E), EC 5.1.3.7
   UDP-N-acetyl-alpha-D-glucosamine(2-) ⇌ UDP-N-acetyl-D-galactosamine(2-)  (cytosol)
   Genes: SKS_RS08020 or SKS_RS13050 or SKS_RS08745
   MetaNetX MNXR55978

12. UDP-N-acetylglucosamine 1-carboxyvinyltransferase (EC 2.5.1.7) (UAGCVT_r)
   Phosphoenolpyruvate + UDP-N-acetyl-alpha-D-glucosamine(2-) ⇌ phosphate + UDP-N-acetyl-3-O-(1-carboxyvinyl)-D-glucosamine  (cytosol)
   Genes: SKS_RS13685 or SKS_RS07645
   MetaNetX MNXR55980